One subsystem of Path2Models BMID000000141786, a genome-scale metabolic model of Streptococcus macedonicus (strain ACA-DC 198): 1 reaction and 1 gene.
The model assigns no subsystems; reactions are grouped by the KEGG pathway of their KEGG reaction, so a group may be only a fragment of its pathway. Arrows are two-way because the pipeline did not curate directions.

1. acetyl-CoA:acetoacetyl-CoA C-acetyltransferase (thioester-hydrolysing, carboxymethyl-forming), EC 2.3.3.10, 4.1.3.5
   H(+) + CoA + (3S)-3-hydroxy-3-methylglutaryl-CoA(5-) <-> acetoacetyl-CoA(4-) + H2O + acetyl-CoA(4-)  (intracellular)
   Genes: SMA_1188
   KEGG R01978

Subsystem: Synthesis and degradation of ketone bodies